Propanoate metabolism in Homo sapiens
Subsystem of HOP92 (SysBioChalmers/EnzymeConstrained_humanModels), a genome-scale metabolic model of Homo sapiens. It holds 15 reactions and 36 genes.

1. HMR_0153, EC 6.2.1.17, 6.2.1.1, 3.1.2.2
   ATP + CoA + propanoate → AMP + PPi + propanoyl-CoA  (cytosol)
   Genes: ACSS3 or ACSS2 or ACSS1
   Evidence: PMID 11013297, 10843999, 11150295, 1924964, 2009071, 7341659

2. HMR_4331, EC 6.2.1.17, 6.2.1.1
   AMP + H+ + propanoyl-CoA ⇌ CoA + propinol adenylate  (cytosol)
   Genes: ACSS3 or ACSS2 or ACSS1
   Evidence: PMID 10843999, 1924964, 2009071, 2884217, 7341659

3. HMR_3800, EC 1.2.7.2
   2-oxobutyrate + CoA + NAD+ → CO2 + NADH + propanoyl-CoA  (mitochondria)
   Genes: BCKDHB and DLD and DBT and BCKDHA
   Evidence: PMID 2649080, 283398, 3718468, 9381974

4. HMR_3212, EC 1.3.99.3
   FAD + propanoyl-CoA → acrylyl-CoA + FADH2  (mitochondria)
   Genes: ACAD10 or ACADM or ACADS or ACAD8 or ACAD9 or ACADSB or ACAD11

5. HMR_3797, EC 6.2.1.17
   AMP + PPi + propanoyl-CoA ⇌ ATP + CoA + propanoate  (mitochondria)
   Genes: ACSS3 or ACSS2 or ACSS1
   Evidence: PMID 10843999, 11150295, 1924964, 2009071, 7341659

6. HMR_4460, EC 6.2.1.1, 6.2.1.17
   ATP + H+ + propanoate ⇌ PPi + propinol adenylate  (mitochondria)
   Genes: ACSS3 or ACSS2 or ACSS1
   Evidence: PMID 10843999, 1924964, 2009071, 2884217, 7341659

7. Formation of 2-Methyl-3-Oxo-Valeryl Coa (2M3OVCOAm), EC 2.3.1.9
   2 propanoyl-CoA ⇌ CoA + 2-Methyl-3-Oxo-Valeryl Coenzyme A  (mitochondria)
   Genes: ACAT1

8. HMR_4105, EC 4.1.1.9
   H+ + malonyl-CoA → acetyl-CoA + CO2  (cytosol)
   Genes: MLYCD
   Evidence: PMID 101148, 10455107, 15003260, 4180063, 4731972, 5578610, 9869665

9. HMR_4106, EC 4.1.1.9
   H+ + malonyl-CoA → acetyl-CoA + CO2  (mitochondria)
   Genes: MLYCD
   Evidence: PMID 101148, 10455107, 15003260, 4180063, 4731972, 5578610, 9869665

10. HMR_4459, EC 6.2.1.1, 6.2.1.17
   ATP + H+ + propanoate → PPi + propinol adenylate  (cytosol)
   Genes: ACSS3 or ACSS2 or ACSS1
   Evidence: PMID 10843999, 1924964, 2009071, 2884217, 7341659

11. HMR_4741, EC 3.1.2.4
   3-hydroxypropionyl-CoA + H2O → CoA + H+ + hydracrylate  (mitochondria)
   Genes: HIBCH
   Evidence: PMID 10989434, 8188708, 8824301

12. HMR_4497, EC 1.1.1.59
   hydracrylate + NAD+ → 3-oxopropanoate + H+ + NADH  (mitochondria)
   Genes: DHCR24
   Evidence: PMID 13672942

13. HMR_4282, EC 1.2.1.18, 1.2.1.27
   3-oxopropanoate + CoA + NAD+ → acetyl-CoA + CO2 + NADH  (mitochondria)
   Genes: ALDH6A1
   Evidence: PMID 10989432, 1527093, 2768248, 4285894

14. HMR 9804 (HMR_9804), EC 1.1.1.-
   3-hydroxypropionyl-CoA + NADP+ ⇌ H+ + NADPH + 3-oxopropionyl-CoA  (mitochondria)
   Genes: HSD17B14 or HSD3B7 or DHRS2 or HTATIP2 or RDH10 or CBR4 or CTBP1 or RDH13 or BDH2 or HSD11B1L or WWOX or AKR1C1 or ADH5 or AKR1B10 or HSD17B11 or HSD17B8 or RDH14

15. Acetate Coenzyme A Ligase (ADP-Forming) (ACCOAL), EC 6.2.1.13
   ATP + CoA + propanoate → ADP + Pi + propanoyl-CoA  (cytosol)
   Genes: ACSS2
   Evidence: PMID 10843999

Genes: ACSS3, ACSS2, ACSS1, ACAD10, ACADM, ACADS, ACAD8, ACAD9, ACADSB, ACAD11, BCKDHB, DLD, DBT, BCKDHA, MLYCD, ALDH6A1, DHCR24, HIBCH, HSD17B14, HSD3B7, DHRS2, HTATIP2, RDH10, CBR4, CTBP1, RDH13, BDH2, HSD11B1L, WWOX, AKR1C1, ADH5, AKR1B10, HSD17B11, HSD17B8, RDH14, ACAT1